AGORA2 Oscillibacter nov ERR1022355: Glycolysis/gluconeogenesis
Organism: Oscillibacter nov ERR1022355
21 reactions and 24 genes.
Reactions are grouped by the subsystem they have in other AGORA2 strains.

reaction | equation | compartment | EC | gene rule | PMID
alcohol dehydrogenase (ethanol) | Ethanol + NAD+ <-> Acetaldehyde + H+ + NADH | cytoplasm | 1.1.1.1, 1.1.1.71 | ERR1022355.contigs.RAST.CDS.2368 or ERR1022355.contigs.RAST.CDS.6 | -
Enolase | D-Glycerate 2-phosphate <-> H2O + Phosphoenolpyruvate | cytoplasm | 4.2.1.11 | ERR1022355.contigs.RAST.CDS.1922 | -
Pyruvate Kinase | ADP + H+ + Phosphoenolpyruvate -> ATP + Pyruvate | cytoplasm | 2.7.1.40 | ERR1022355.contigs.RAST.CDS.2209 | -
L-Lactate Dehydrogenase | L-lactate + NAD+ <-> H+ + NADH + Pyruvate | cytoplasm | 1.1.1.27 | ERR1022355.contigs.RAST.CDS.2323 or ERR1022355.contigs.RAST.CDS.1564 | -
Pyruvate,phosphate dikinase. | ATP + phosphate + Pyruvate -> AMP + H+ + Phosphoenolpyruvate + Diphosphate | cytoplasm | 2.7.9.1 | ERR1022355.contigs.RAST.CDS.1881 | -
glucose-1-phosphate adenylyltransferase | ATP + D-Glucose 1-phosphate + H+ -> ADP alpha-D-glucoside(2-) + Diphosphate | cytoplasm | 2.7.7.27 | ERR1022355.contigs.RAST.CDS.1332 and ERR1022355.contigs.RAST.CDS.1331 | -
Hexokinase (D-Glucose:ATP) | ATP + D-glucose -> ADP + D-Glucose 6-phosphate + H+ | cytoplasm | 2.7.1.1, 2.7.1.2 | ERR1022355.contigs.RAST.CDS.2993 | -
alpha-D-Glucose 6-phosphate ketol-isomerase | D-Glucose 6-phosphate <-> beta-D-glucose 6-phosphate | cytoplasm | 5.3.1.9 | ERR1022355.contigs.RAST.CDS.406 | -
beta-D-Glucose 6-phosphate ketol-isomerase | beta-D-glucose 6-phosphate <-> D-Fructose 6-phosphate | cytoplasm | 5.3.1.9 | ERR1022355.contigs.RAST.CDS.406 | -
Phosphofructokinase | ATP + D-Fructose 6-phosphate -> ADP + D-Fructose 1,6-bisphosphate + H+ | cytoplasm | 2.7.1.11 | ERR1022355.contigs.RAST.CDS.2847 | -
Fructose-Bisphosphate Aldolase | D-Fructose 1,6-bisphosphate <-> Dihydroxyacetone phosphate + Glyceraldehyde 3-phosphate | cytoplasm | 4.1.2.13 | ERR1022355.contigs.RAST.CDS.156 or ERR1022355.contigs.RAST.CDS.2848 | -
Triose-Phosphate Isomerase | Dihydroxyacetone phosphate <-> Glyceraldehyde 3-phosphate | cytoplasm | 5.3.1.1 | ERR1022355.contigs.RAST.CDS.325 | -
Glyceraldehyde-3-Phosphate Dehydrogenase | Glyceraldehyde 3-phosphate + NAD+ + phosphate <-> 3-Phospho-D-glyceroyl phosphate + H+ + NADH | cytoplasm | 1.2.1.12, 1.2.1.59 | ERR1022355.contigs.RAST.CDS.58 or ERR1022355.contigs.RAST.CDS.1705 | -
Phosphoglycerate Kinase | 3-Phospho-D-glycerate + ATP <-> 3-Phospho-D-glyceroyl phosphate + ADP | cytoplasm | 2.7.2.3 | ERR1022355.contigs.RAST.CDS.324 | -
Glucose-6-Phosphate Isomerase | D-Glucose 6-phosphate <-> D-Fructose 6-phosphate | cytoplasm | 5.3.1.9 | ERR1022355.contigs.RAST.CDS.406 | -
Phosphoglucomutase | D-Glucose 1-phosphate <-> D-Glucose 6-phosphate | cytoplasm | 5.4.2.2, 5.4.2.5, 5.4.2.8 | - | -
ATPD-glucose 6-phosphotransferase | ATP + beta D-glucose -> ADP + beta-D-glucose 6-phosphate + H+ | cytoplasm | 2.7.1.1 | ERR1022355.contigs.RAST.CDS.2993 | -
pyruvate dehydrogenase (dihydrolipoamide) reversible | S-Acetyldihydrolipoamide + CoA <-> Acetyl-CoA + dihydrolipoamide | cytoplasm | 2.3.1.12 | ERR1022355.contigs.RAST.CDS.2118 or ERR1022355.contigs.RAST.CDS.94 | -
pyruvate dehydrogenase (dihydrolipoamide dehydrogenase) | dihydrolipoamide + NAD+ -> H+ + lipoamide + NADH | cytoplasm | 1.8.1.4 | ERR1022355.contigs.RAST.CDS.2117 or ERR1022355.contigs.RAST.CDS.95 | -
Phosphofructokinase | ATP + D-Tagatose 6-phosphate -> ADP + H+ + D-Tagatose 1,6-biphosphate | cytoplasm | 2.7.1.11 | ERR1022355.contigs.RAST.CDS.2847 | -
Phosphoglycerate Mutase | D-Glycerate 2-phosphate <-> 3-Phospho-D-glycerate | cytoplasm | 5.4.2.1, 5.4.2.11, 5.4.2.12 | ERR1022355.contigs.RAST.CDS.326 or ERR1022355.contigs.RAST.CDS.2436 | -